# Peroxisome - Wolbachia endosymbiont of Dirofilaria (Dirofilaria) immitis
KEGG pathway wef04146
Organism: Wolbachia endosymbiont of Dirofilaria (Dirofilaria) immitis (Prokaryotes > Bacteria > Alphaproteobacteria > Wolbachia)
The steps and any description are KEGG's general ones. This genome's genes are matched to them by orthology.
Class: Cellular Processes > Transport and catabolism

Peroxisomes are essential organelles that play a key role in redox signalling and lipid homeostasis. They contribute to many crucial metabolic processes such as fatty acid oxidation, biosynthesis of ether lipids and free radical detoxification. The biogenesis of peroxisomes starts with the early peroxins PEX3, PEX16 and PEX19 and proceeds via several steps. The import of membrane proteins into peroxisomes needs PEX19 for recognition, targeting and insertion via docking at PEX3. Matrix proteins in the cytosol are recognized by peroxisomal targeting signals (PTS) and transported to the docking complex at the peroxisomal membrane. Peroxisomes' deficiencies lead to severe and often fatal inherited peroxisomal disorders (PD). PDs are usually classified in two groups. The first group is disorders of peroxisome biogenesis which include Zellweger syndrome, and the second group is single peroxisomal enzyme deficiencies.

[Genes]
GOY12_01445: Malonyl-CoA decarboxylase [K01578; EC 4.1.1.9]
icd (GOY12_03020): isocitrate dehydrogenase [K00031; EC 1.1.1.42]
GOY12_03100: superoxide dismutase [Fe] [K04564; EC 1.15.1.1]
